Pathway: 2-Oxocarboxylic acid metabolism - Tissierella sp. MB52-C2
KEGG pathway tiz01210
Organism: Tissierella sp. MB52-C2 (Prokaryotes > Bacteria > other Bacillota > Tissierella)
The steps and any description are KEGG's general ones. This genome's genes are matched to them by orthology.
Class: Pathway map

[Citrate cycle, first carbon oxidation, oxaloacetate => 2-oxoglutarate (module M00010, complete in this genome)]
1. Oxaloacetate + Acetyl-CoA => Citrate. Citrate + CoA <=> Acetyl-CoA + H2O + Oxaloacetate (R00351, EC 2.3.3.3). Catalysed by citrate (Re)-synthase: RBU61_04350.
2. Citrate => Isocitrate. Citrate <=> cis-Aconitate + H2O (R01325, EC 4.2.1.3). Catalysed by aconitate hydratase: RBU61_04355. Then: Isocitrate <=> cis-Aconitate + H2O (R01900, EC 4.2.1.3). Catalysed by aconitate hydratase: RBU61_04355. Alternatively: Citrate <=> Isocitrate (R01324, EC 4.2.1.3). Catalysed by aconitate hydratase: RBU61_04355.
3. Isocitrate => 2-Oxoglutarate. Isocitrate + NAD+ <=> 2-Oxoglutarate + CO2 + NADH + H+ (R00709, EC 1.1.1.41). Catalysed by isocitrate dehydrogenase (NAD+): RBU61_04360.

[Pyruvate oxidation, pyruvate => acetyl-CoA (module M00307, complete in this genome)]
1. Pyruvate + Thiamin diphosphate => 2-(alpha-Hydroxyethyl)thiamine diphosphate. Pyruvate + Thiamin diphosphate <=> 2-(alpha-Hydroxyethyl)thiamine diphosphate + CO2 (R00014, EC 1.2.4.1, 2.2.1.6). Catalysed by pyruvate dehydrogenase E1 component subunit alpha: pdhA (RBU61_00545); pyruvate dehydrogenase E1 component subunit beta: RBU61_00540; acetolactate synthase I/II/III large subunit: RBU61_17960.
2. 2-(alpha-Hydroxyethyl)thiamine diphosphate + Enzyme N6-(lipoyl)lysine <=> [Dihydrolipoyllysine-residue acetyltransferase] S-acetyldihydrolipoyllysine + Thiamin diphosphate (R03270, EC 1.2.4.1). Catalysed by pyruvate dehydrogenase E1 component subunit alpha: pdhA; pyruvate dehydrogenase E1 component subunit beta: RBU61_00540.
3. [Dihydrolipoyllysine-residue acetyltransferase] S-acetyldihydrolipoyllysine => Acetyl-CoA + Enzyme N6-(dihydrolipoyl)lysine. Acetyl-CoA + Enzyme N6-(dihydrolipoyl)lysine <=> CoA + [Dihydrolipoyllysine-residue acetyltransferase] S-acetyldihydrolipoyllysine (R02569, EC 2.3.1.12). Catalysed by pyruvate dehydrogenase E2 component (dihydrolipoyllysine-residue acetyltransferase): RBU61_00535.
- Alternative to steps 1-3: Pyruvate => Acetyl-CoA. Pyruvate + CoA + NAD+ <=> Acetyl-CoA + CO2 + NADH + H+ (R00209, EC 1.2.1.104). Catalysed by pyruvate dehydrogenase E1 component subunit alpha: pdhA; pyruvate dehydrogenase E1 component subunit beta: RBU61_00540; dihydrolipoyl dehydrogenase: lpdA (RBU61_00530), RBU61_01620, lpdA (RBU61_02790); pyruvate dehydrogenase E2 component (dihydrolipoyllysine-residue acetyltransferase): RBU61_00535. Alternatively: 2 Reduced ferredoxin + Acetyl-CoA + CO2 + 2 H+ <=> 2 Oxidized ferredoxin + Pyruvate + CoA (R01196, EC 1.2.7.1, 1.2.7.11). Catalysed by 2-oxoglutarate/2-oxoacid ferredoxin oxidoreductase subunit alpha: RBU61_03075, RBU61_07435, vorB (RBU61_15760); 2-oxoglutarate/2-oxoacid ferredoxin oxidoreductase subunit beta: RBU61_03080, RBU61_07440; pyruvate-ferredoxin/flavodoxin oxidoreductase: nifJ (RBU61_04635). Alternatively: Pyruvate + CoA + Oxidized flavodoxin <=> Acetyl-CoA + CO2 + Reduced flavodoxin (R10866, EC 1.2.8.1). Catalysed by pyruvate-ferredoxin/flavodoxin oxidoreductase: nifJ.
4. Enzyme N6-(dihydrolipoyl)lysine => Enzyme N6-(lipoyl)lysine. Enzyme N6-(dihydrolipoyl)lysine + NAD+ <=> Enzyme N6-(lipoyl)lysine + NADH + H+ (R07618, EC 1.8.1.4). Catalysed by dihydrolipoyl dehydrogenase: lpdA, RBU61_01620.

[Further reactions]
- Pyruvate => (S)-2-Acetolactate. (S)-2-Acetolactate + CO2 <=> 2 Pyruvate (R00226, EC 2.2.1.6). Catalysed by acetolactate synthase I/II/III large subunit: RBU61_17960.
- 3-Methyl-2-oxobutanoic acid <=> L-Valine. L-Valine + 2-Oxoglutarate <=> 3-Methyl-2-oxobutanoic acid + L-Glutamate (R01214, EC 2.6.1.42). Catalysed by branched-chain amino acid aminotransferase: RBU61_03330.
- 2-Oxobutanoate => (S)-2-Aceto-2-hydroxybutanoate. Pyruvate + 2-Oxobutanoate <=> (S)-2-Aceto-2-hydroxybutanoate + CO2 (R08648, EC 2.2.1.6). Catalysed by acetolactate synthase I/II/III large subunit: RBU61_17960.
- (S)-3-Methyl-2-oxopentanoic acid <=> L-Isoleucine. L-Isoleucine + 2-Oxoglutarate <=> (S)-3-Methyl-2-oxopentanoic acid + L-Glutamate (R02199, EC 2.6.1.42). Catalysed by branched-chain amino acid aminotransferase: RBU61_03330.
- L-Aspartate => 4-Phospho-L-aspartate. ATP + L-Aspartate <=> ADP + 4-Phospho-L-aspartate (R00480, EC 2.7.2.4). Catalysed by aspartate kinase: dapG (RBU61_02380), RBU61_18290, RBU61_18795.
- 4-Phospho-L-aspartate => L-Aspartate 4-semialdehyde. L-Aspartate 4-semialdehyde + Orthophosphate + NADP+ <=> 4-Phospho-L-aspartate + NADPH + H+ (R02291, EC 1.2.1.11). Catalysed by aspartate-semialdehyde dehydrogenase: RBU61_00265.
- Links 2-Oxoglutarate + L-Phenylalanine and L-Glutamate + Phenylpyruvate. L-Phenylalanine + 2-Oxoglutarate <=> Phenylpyruvate + L-Glutamate (R00694, EC 2.6.1.1). Catalysed by aspartate aminotransferase: RBU61_07510, RBU61_07660.
- Links 2-Oxoglutarate + L-Tyrosine and L-Glutamate + 3-(4-Hydroxyphenyl)pyruvate. L-Tyrosine + 2-Oxoglutarate <=> 3-(4-Hydroxyphenyl)pyruvate + L-Glutamate (R00734, EC 2.6.1.1). Catalysed by aspartate aminotransferase: RBU61_07510, RBU61_07660.
- 2-Oxoglutarate => Succinyl-CoA. 2 Reduced ferredoxin + Succinyl-CoA + CO2 + 2 H+ <=> 2 Oxidized ferredoxin + 2-Oxoglutarate + CoA (R01197, EC 1.2.7.11, 1.2.7.3). Catalysed by 2-oxoglutarate/2-oxoacid ferredoxin oxidoreductase subunit alpha: RBU61_03075, RBU61_07435, vorB; 2-oxoglutarate/2-oxoacid ferredoxin oxidoreductase subunit beta: RBU61_03080, RBU61_07440; 2-oxoglutarate ferredoxin oxidoreductase subunit delta: RBU61_03070, RBU61_07430; 2-oxoglutarate ferredoxin oxidoreductase subunit gamma: RBU61_03085, RBU61_07445, RBU61_15750.
- 2-Oxoglutarate => Succinyl-CoA. 2-Oxoglutarate + CoA + NAD+ <=> Succinyl-CoA + CO2 + NADH + H+ (R08549, EC 1.2.1.105). Catalysed by dihydrolipoyl dehydrogenase: lpdA, RBU61_01620.
- 2-Oxoadipate => Glutaryl-CoA. 2-Oxoadipate + CoA + NAD+ <=> Glutaryl-CoA + CO2 + NADH + H+ (R01933, EC 1.2.1.-). Catalysed by dihydrolipoyl dehydrogenase: lpdA, RBU61_01620.
- 2-Oxoadipate <=> L-2-Aminoadipate. L-2-Aminoadipate + 2-Oxoglutarate <=> 2-Oxoadipate + L-Glutamate (R01939, EC 2.6.1.39). Catalysed by 2-aminoadipate transaminase: RBU61_17460.
- 3-Methyl-2-oxobutanoic acid => 2-Methylpropanoyl-CoA. 3-Methyl-2-oxobutanoic acid + CoA + NAD+ <=> 2-Methylpropanoyl-CoA + CO2 + NADH + H+ (R01210, EC 1.2.1.25). Catalysed by dihydrolipoyl dehydrogenase: lpdA, RBU61_01620.
- 2-Oxobutanoate <=> (S)-2-Aminobutanoate. (S)-2-Aminobutanoate + 2-Oxoglutarate <=> 2-Oxobutanoate + L-Glutamate (R10991, EC 2.6.1.42). Catalysed by branched-chain amino acid aminotransferase: RBU61_03330.
- (S)-3-Methyl-2-oxopentanoic acid => (S)-2-Methylbutanoyl-CoA. (S)-3-Methyl-2-oxopentanoic acid + CoA + NAD+ <=> (S)-2-Methylbutanoyl-CoA + CO2 + NADH + H+ (R03171, EC 1.2.1.25). Catalysed by dihydrolipoyl dehydrogenase: lpdA, RBU61_01620.
- Oxaloacetate <=> L-Aspartate. L-Aspartate + 2-Oxoglutarate <=> Oxaloacetate + L-Glutamate (R00355, EC 2.6.1.1). Catalysed by aspartate aminotransferase: RBU61_07510, RBU61_07660.
- 4-Methyl-2-oxopentanoate <=> L-Leucine. L-Leucine + 2-Oxoglutarate <=> 4-Methyl-2-oxopentanoate + L-Glutamate (R01090, EC 2.6.1.42). Catalysed by branched-chain amino acid aminotransferase: RBU61_03330.
- 4-Methyl-2-oxopentanoate => 3-Methylbutanoyl-CoA. 4-Methyl-2-oxopentanoate + CoA + NAD+ <=> 3-Methylbutanoyl-CoA + CO2 + NADH + H+ (R01651, EC 1.2.1.25). Catalysed by dihydrolipoyl dehydrogenase: lpdA, RBU61_01620.
- L-Alanine <=> Pyruvate. L-Alanine + Glyoxylate <=> Pyruvate + Glycine (R00369, EC 2.6.1.-). Catalysed by 2-aminoadipate transaminase: RBU61_17460.
- Links 2-Oxo-5-methylthiopentanoic acid and Homomethionine. 2-Oxo-5-methylthiopentanoic acid + L-Amino acid <=> Homomethionine + 2-Oxo acid (R08622, EC 2.6.1.-). Catalysed by branched-chain amino acid aminotransferase: RBU61_03330.
- Links 2-Oxo-6-methylthiohexanoic acid and Dihomomethionine. 2-Oxo-6-methylthiohexanoic acid + L-Amino acid <=> Dihomomethionine + 2-Oxo acid (R08626, EC 2.6.1.-). Catalysed by branched-chain amino acid aminotransferase: RBU61_03330.

[Modules complete in this genome]
- Citrate cycle, first carbon oxidation, oxaloacetate => 2-oxoglutarate (M00010)
- Pyruvate oxidation, pyruvate => acetyl-CoA (M00307)
